One subsystem of SRR9220104.asm1 (Gibbons-Lab/2021_microbiome_course_data), a genome-scale metabolic model of an organism or community that the file does not name: 11 reactions and 9 genes.
The model file names no subsystems; reactions are grouped by the subsystem or pathway that their identifiers have in BiGG, VMH, KEGG or MetaCyc, so a group may be only a fragment of its pathway.

1. Carboxymycobactin transport via ton system  extracellular
   Iron(III) chelated carboxymycobactin T (R=8 carbon, final carbon is carboxyl group) [extracellular space] + H+ [periplasm] => Iron(III) chelated carboxymycobactin T (R=8 carbon, final carbon is carboxyl group) [periplasm] + H+ [cytosol]
   Genes: k141_146_1 and k141_605_124 and k141_605_125

2. Carboxymycobactin transport via ABC system  periplasm
   ATP [cytosol] + Iron(III) chelated carboxymycobactin T (R=8 carbon, final carbon is carboxyl group) [periplasm] + H2O [cytosol] => ADP [cytosol] + Iron(III) chelated carboxymycobactin T (R=8 carbon, final carbon is carboxyl group) [cytosol] + H+ [cytosol] + Phosphate [cytosol]
   Genes: k141_251_298 or (k141_251_143 and k141_442_7)

3. Carboxymycobactin secretion  to periplasm
   Carboxymycobactin T (R=8 carbon, final carbon is carboxyl group) [cytosol] + H+ [periplasm] => Carboxymycobactin T (R=8 carbon, final carbon is carboxyl group) [periplasm] + H+ [cytosol]

4. Carboxymycobactin secretion  to extracellular
   Carboxymycobactin T (R=8 carbon, final carbon is carboxyl group) [periplasm] + H+ [periplasm] => Carboxymycobactin T (R=8 carbon, final carbon is carboxyl group) [extracellular space] + H+ [cytosol]

5. Iron transport from ferric dicitrate via ABC system  periplasm
   ATP [cytosol] + Fe(III)dicitrate [periplasm] + H2O [cytosol] => ADP [cytosol] + Fe(III)dicitrate [cytosol] + H+ [cytosol] + Phosphate [cytosol]
   Genes: k141_251_298 or (k141_251_143 and k141_442_7)

6. Ferric dicitrate chelation
   2 Citrate + Iron (Fe3+) <=> Fe(III)dicitrate  (cytosol)
   Genes: none (spontaneous)

7. Ferric dicitrate reductase  fmn
   2 Fe(III)dicitrate + Reduced FMN => 4 Citrate + 2 Fe2+ + FMN C17H19N4O9P + 2 H+  (cytosol)
   Genes: k141_710_74

8. Ferrypioverdine  Pputida specific  Ton dependent transport
   Ferrypyoverdine P putida KT2440 specific [extracellular space] + H+ [periplasm] => Ferrypyoverdine P putida KT2440 specific [periplasm] + H+ [cytosol]
   Genes: k141_441_94 and k141_605_124 and k141_605_125

9. Ferrypyoverdine  dissociation reduction  Pputida specific
   2 Ferrypyoverdine P putida KT2440 specific + Reduced pyrroloquinoline-quinone <=> 2 Fe2+ + 2 H+ + Pyrroloquinoline-quinone + 2 Pyoverdine P putida specific  (periplasm)

10. Pyoverdine export system
   ATP [cytosol] + H2O [cytosol] + Pyoverdine P putida specific [periplasm] => ADP [cytosol] + H+ [cytosol] + Phosphate [cytosol] + Pyoverdine P putida specific [extracellular space]
   Genes: k141_441_300

11. Ferripyoverdine complex formation  P putida KT2440 specific
   Iron (Fe3+) + Pyoverdine P putida specific <=> Ferrypyoverdine P putida KT2440 specific  (extracellular space)
   Genes: none (spontaneous)

Genes: k141_251_298, k141_251_143, k141_442_7, k141_146_1, k141_605_124, k141_605_125, k141_710_74, k141_441_94, k141_441_300

Subsystem: Iron uptake and metabolism